# Biosynthesis of amino acids - Streptomyces tendae
KEGG pathway stee01230
Organism: Streptomyces tendae (Prokaryotes > Bacteria > Actinomycetota > Streptomyces)
The steps and any description are KEGG's general ones. This genome's genes are matched to them by orthology.
Only part of this genome's gene assignments is listed here.
Class: Pathway map

This map presents a modular architecture of the biosynthesis pathways of twenty amino acids, which may be viewed as consisting of the core part and its extensions. The core part is the KEGG module for conversion of three-carbon compounds from glyceraldehyde-3P to pyruvate, together with the pathways around serine and glycine. This KEGG module is the most conserved one in the KEGG MODULE database and is found in almost all the completely sequenced genomes. The extensions are the pathways containing the reaction modules RM001, RM033, RM032, and RM002 for biosynthesis of branched-chain amino acids (left) and basic amino acids (bottom), and the pathways for biosynthesis of histidine and aromatic amino acids (top right). It is interesting to note that the so-called essential amino acids that cannot be synthesized in human and other organisms generally appear in these extensions. Furthermore, the bottom extension of basic amino acids appears to be most divergent containing multiple pathways for lysine biosynthesis and multiple gene sets for arginine biosynthesis.

[Valine/isoleucine biosynthesis, pyruvate => valine / 2-oxobutanoate => isoleucine (module M00019, complete in this genome)]
Step 1: Pyruvate => (S)-2-Acetolactate. (S)-2-Acetolactate + CO2 <=> 2 Pyruvate (R00226, EC 2.2.1.6). Catalysed by acetolactate synthase I/II/III large subunit: F3L20_06790, F3L20_27160; acetolactate synthase I/III small subunit: ilvN (F3L20_06795).
Step 2: (S)-2-Acetolactate <=> 3-Hydroxy-3-methyl-2-oxobutanoic acid (R05071, EC 1.1.1.86). Catalysed by ketol-acid reductoisomerase: ilvC (F3L20_06800).
Step 3: 3-Hydroxy-3-methyl-2-oxobutanoic acid => (R)-2,3-Dihydroxy-3-methylbutanoate. (R)-2,3-Dihydroxy-3-methylbutanoate + NADP+ <=> 3-Hydroxy-3-methyl-2-oxobutanoic acid + NADPH + H+ (R04440, EC 1.1.1.86). Catalysed by ketol-acid reductoisomerase: ilvC.
* Alternative to steps 2-3: (S)-2-Acetolactate => (R)-2,3-Dihydroxy-3-methylbutanoate. (R)-2,3-Dihydroxy-3-methylbutanoate + NADP+ <=> (S)-2-Acetolactate + NADPH + H+ (R04439, EC 1.1.1.86). Catalysed by ketol-acid reductoisomerase: ilvC.
Step 4: (R)-2,3-Dihydroxy-3-methylbutanoate => 3-Methyl-2-oxobutanoic acid. (R)-2,3-Dihydroxy-3-methylbutanoate <=> 3-Methyl-2-oxobutanoic acid + H2O (R04441, EC 4.2.1.9). Catalysed by dihydroxy-acid dehydratase: ilvD (F3L20_02080).
Step 5: 3-Methyl-2-oxobutanoic acid <=> L-Valine. L-Valine + 2-Oxoglutarate <=> 3-Methyl-2-oxobutanoic acid + L-Glutamate (R01214, EC 2.6.1.42). Catalysed by branched-chain amino acid aminotransferase: F3L20_06845, F3L20_10150.
Step 6: New starting compound: 2-Oxobutanoate => (S)-2-Aceto-2-hydroxybutanoate. Pyruvate + 2-Oxobutanoate <=> (S)-2-Aceto-2-hydroxybutanoate + CO2 (R08648, EC 2.2.1.6). Catalysed by acetolactate synthase I/II/III large subunit: F3L20_06790, F3L20_27160; acetolactate synthase I/III small subunit: ilvN.
Step 7: (S)-2-Aceto-2-hydroxybutanoate <=> (R)-3-Hydroxy-3-methyl-2-oxopentanoate (R05069, EC 1.1.1.86). Catalysed by ketol-acid reductoisomerase: ilvC.
Step 8: (R)-3-Hydroxy-3-methyl-2-oxopentanoate => (R)-2,3-Dihydroxy-3-methylpentanoate. (R)-2,3-Dihydroxy-3-methylpentanoate + NADP+ <=> (R)-3-Hydroxy-3-methyl-2-oxopentanoate + NADPH + H+ (R05068, EC 1.1.1.86). Catalysed by ketol-acid reductoisomerase: ilvC.
Step 9: (R)-2,3-Dihydroxy-3-methylpentanoate => (S)-3-Methyl-2-oxopentanoic acid. (R)-2,3-Dihydroxy-3-methylpentanoate <=> (S)-3-Methyl-2-oxopentanoic acid + H2O (R05070, EC 4.2.1.9). Catalysed by dihydroxy-acid dehydratase: ilvD.
Step 10: (S)-3-Methyl-2-oxopentanoic acid <=> L-Isoleucine. L-Isoleucine + 2-Oxoglutarate <=> (S)-3-Methyl-2-oxopentanoic acid + L-Glutamate (R02199, EC 2.6.1.42). Catalysed by branched-chain amino acid aminotransferase: F3L20_06845, F3L20_10150.

[Histidine biosynthesis, PRPP => histidine (module M00026, complete in this genome)]
Step 1: 5-Phospho-alpha-D-ribose 1-diphosphate => 1-(5-Phospho-D-ribosyl)-ATP. Reaction R01071.
Step 2: 1-(5-Phospho-D-ribosyl)-ATP => Phosphoribosyl-AMP. Reaction R04035.
Step 3: Phosphoribosyl-AMP => 5-(5-Phospho-D-ribosylaminoformimino)-1-(5-phosphoribosyl)-imidazole-4-carboxamide. Phosphoribosyl-AMP + H2O <=> 5-(5-Phospho-D-ribosylaminoformimino)-1-(5-phosphoribosyl)-imidazole-4-carboxamide (R04037, EC 3.5.4.19). Catalysed by phosphoribosyl-AMP cyclohydrolase: hisI (F3L20_23785).
Step 4: 5-(5-Phospho-D-ribosylaminoformimino)-1-(5-phosphoribosyl)-imidazole-4-carboxamide <=> N-(5'-Phospho-D-1'-ribulosylformimino)-5-amino-1-(5''-phospho-D-ribosyl)-4-imidazolecarboxamide (R04640, EC 5.3.1.16). Catalysed by phosphoribosyl isomerase A: priA (F3L20_23810).
Step 5: N-(5'-Phospho-D-1'-ribulosylformimino)-5-amino-1-(5''-phospho-D-ribosyl)-4-imidazolecarboxamide => D-erythro-1-(Imidazol-4-yl)glycerol 3-phosphate. N-(5'-Phospho-D-1'-ribulosylformimino)-5-amino-1-(5''-phospho-D-ribosyl)-4-imidazolecarboxamide + L-Glutamine <=> D-erythro-1-(Imidazol-4-yl)glycerol 3-phosphate + 1-(5'-Phosphoribosyl)-5-amino-4-imidazolecarboxamide + L-Glutamate (R04558, EC 4.3.2.10). Catalysed by imidazole glycerol-phosphate synthase subunit HisF: hisF (F3L20_23800); imidazole glycerol-phosphate synthase subunit HisH: hisH (F3L20_23815).
Step 6: D-erythro-1-(Imidazol-4-yl)glycerol 3-phosphate => 3-(Imidazol-4-yl)-2-oxopropyl phosphate. D-erythro-1-(Imidazol-4-yl)glycerol 3-phosphate <=> 3-(Imidazol-4-yl)-2-oxopropyl phosphate + H2O (R03457, EC 4.2.1.19). Catalysed by imidazoleglycerol-phosphate dehydratase: hisB (F3L20_23820).
Step 7: 3-(Imidazol-4-yl)-2-oxopropyl phosphate => L-Histidinol phosphate. L-Histidinol phosphate + 2-Oxoglutarate <=> 3-(Imidazol-4-yl)-2-oxopropyl phosphate + L-Glutamate (R03243, EC 2.6.1.9). Catalysed by histidinol-phosphate aminotransferase: F3L20_08505, F3L20_23825, hisC (F3L20_31395).
Step 8: L-Histidinol phosphate => L-Histidinol. L-Histidinol phosphate + H2O <=> L-Histidinol + Orthophosphate (R03013, EC 3.1.3.15). Catalysed by histidinol-phosphatase: hisN (F3L20_05575).
Step 9: L-Histidinol => L-Histidinal. L-Histidinol + NAD+ <=> L-Histidinal + NADH + H+ (R03012, EC 1.1.1.23). Catalysed by histidinol dehydrogenase: hisD (F3L20_23830).
Step 10: L-Histidinal => L-Histidine. L-Histidinal + H2O + NAD+ <=> L-Histidine + NADH + H+ (R01163, EC 1.1.1.23). Catalysed by histidinol dehydrogenase: hisD.

[Ornithine biosynthesis, glutamate => ornithine (module M00028, complete in this genome)]
Step 1: L-Glutamate => N-Acetyl-L-glutamate. Acetyl-CoA + L-Glutamate <=> CoA + N-Acetyl-L-glutamate (R00259, EC 2.3.1.1). Catalysed by amino-acid N-acetyltransferase: F3L20_01950; glutamate N-acetyltransferase / amino-acid N-acetyltransferase: argJ (F3L20_09945); N-acetylglutamate synthase: F3L20_05180.
Step 2: N-Acetyl-L-glutamate => N-Acetyl-L-glutamate 5-phosphate. ATP + N-Acetyl-L-glutamate <=> ADP + N-Acetyl-L-glutamate 5-phosphate (R02649, EC 2.7.2.8). Catalysed by acetylglutamate kinase: argB (F3L20_09950).
Step 3: N-Acetyl-L-glutamate 5-phosphate => N-Acetyl-L-glutamate 5-semialdehyde. N-Acetyl-L-glutamate 5-semialdehyde + Orthophosphate + NADP+ <=> N-Acetyl-L-glutamate 5-phosphate + NADPH + H+ (R03443, EC 1.2.1.38). Catalysed by N-acetyl-gamma-glutamyl-phosphate reductase: F3L20_09940.
Step 4: N-Acetyl-L-glutamate 5-semialdehyde => N-Acetylornithine. N-Acetylornithine + 2-Oxoglutarate <=> N-Acetyl-L-glutamate 5-semialdehyde + L-Glutamate (R02283, EC 2.6.1.11). Catalysed by acetylornithine/N-succinyldiaminopimelate aminotransferase: F3L20_09955.
Step 5: N-Acetylornithine => L-Ornithine. N-Acetylornithine + H2O <=> Acetate + L-Ornithine (R00669, EC 3.5.1.16). Catalysed by acetylornithine deacetylase: F3L20_02385. Alternatively: N-Acetylornithine + L-Glutamate <=> L-Ornithine + N-Acetyl-L-glutamate (R02282, EC 2.3.1.35). Catalysed by glutamate N-acetyltransferase / amino-acid N-acetyltransferase: argJ.

[Serine biosynthesis, glycerate-3P => serine (module M00020, complete in this genome)]
Step 1: 3-Phospho-D-glycerate <=> 3-Phosphonooxypyruvate. 3-Phospho-D-glycerate + NAD+ <=> 3-Phosphonooxypyruvate + NADH + H+ (R01513, EC 1.1.1.95). Catalysed by D-3-phosphoglycerate dehydrogenase / 2-oxoglutarate reductase: F3L20_06805.
Step 2: 3-Phosphonooxypyruvate <=> O-Phospho-L-serine. O-Phospho-L-serine + 2-Oxoglutarate <=> 3-Phosphonooxypyruvate + L-Glutamate (R04173, EC 2.6.1.52). Catalysed by phosphoserine aminotransferase: serC (F3L20_29730).
Step 3: O-Phospho-L-serine => L-Serine. O-Phospho-L-serine + H2O <=> L-Serine + Orthophosphate (R00582, EC 3.1.3.3). Catalysed by phosphoserine phosphatase: serB (F3L20_08795).

[Arginine biosynthesis, ornithine => arginine (module M00844, complete in this genome)]
Step 1: Carbamoyl phosphate + L-Ornithine => L-Citrulline. Carbamoyl phosphate + L-Ornithine <=> Orthophosphate + L-Citrulline (R01398, EC 2.1.3.3). Catalysed by ornithine carbamoyltransferase: argF (F3L20_11965).
Step 2: L-Citrulline + L-Aspartate => N-(L-Arginino)succinate. ATP + L-Citrulline + L-Aspartate <=> AMP + Diphosphate + N-(L-Arginino)succinate (R01954, EC 6.3.4.5). Catalysed by argininosuccinate synthase: F3L20_09995.
Step 3: N-(L-Arginino)succinate => L-Arginine + Fumarate. N-(L-Arginino)succinate <=> Fumarate + L-Arginine (R01086, EC 4.3.2.1). Catalysed by argininosuccinate lyase: argH (F3L20_10000).

[Cysteine biosynthesis, homocysteine + serine => cysteine (module M00338, complete in this genome)]
Step 1: L-Serine + L-Homocysteine => L-Cystathionine. L-Serine + L-Homocysteine <=> L-Cystathionine + H2O (R01290, EC 4.2.1.22). Catalysed by cystathionine beta-synthase: F3L20_28655.
Step 2: L-Cystathionine => L-Cysteine. L-Cystathionine + H2O <=> L-Cysteine + Ammonia + 2-Oxobutanoate (R01001, EC 4.4.1.1). Catalysed by cystathionine gamma-lyase: F3L20_31460.

[Citrate cycle, first carbon oxidation, oxaloacetate => 2-oxoglutarate (module M00010, complete in this genome)]
Step 1: Oxaloacetate + Acetyl-CoA => Citrate. Citrate + CoA <=> Acetyl-CoA + H2O + Oxaloacetate (R00351, EC 2.3.3.1). Catalysed by citrate synthase: F3L20_26990, F3L20_29620, F3L20_32955.
Step 2: Citrate => Isocitrate. Citrate <=> cis-Aconitate + H2O (R01325, EC 4.2.1.3). Catalysed by aconitate hydratase: acnA (F3L20_12190). Then: Isocitrate <=> cis-Aconitate + H2O (R01900, EC 4.2.1.3). Catalysed by aconitate hydratase: acnA. Alternatively: Citrate <=> Isocitrate (R01324, EC 4.2.1.3). Catalysed by aconitate hydratase: acnA.
Step 3: Isocitrate => 2-Oxoglutarate. Reaction R01899 then R00268 or R00267 or R00709.

[Methionine biosynthesis, aspartate => homoserine => methionine (module M00017, partly present)]
Step 1: L-Aspartate => 4-Phospho-L-aspartate. Reaction R00480.
Step 2: 4-Phospho-L-aspartate => L-Aspartate 4-semialdehyde. L-Aspartate 4-semialdehyde + Orthophosphate + NADP+ <=> 4-Phospho-L-aspartate + NADPH + H+ (R02291, EC 1.2.1.11). Catalysed by aspartate-semialdehyde dehydrogenase: F3L20_01285, F3L20_26625.
Step 3: L-Aspartate 4-semialdehyde => L-Homoserine. L-Homoserine + NAD+ <=> L-Aspartate 4-semialdehyde + NADH + H+ (R01773, EC 1.1.1.3). Catalysed by homoserine dehydrogenase: F3L20_06065. Alternatively: L-Homoserine + NADP+ <=> L-Aspartate 4-semialdehyde + NADPH + H+ (R01775, EC 1.1.1.3). Catalysed by homoserine dehydrogenase: F3L20_06065.
Step 4: L-Homoserine => O-Succinyl-L-homoserine. Succinyl-CoA + L-Homoserine <=> CoA + O-Succinyl-L-homoserine (R01777, EC 2.3.1.46). Catalysed by homoserine O-acetyltransferase/O-succinyltransferase: F3L20_15655.
Step 5: O-Succinyl-L-homoserine => L-Cystathionine. O-Succinyl-L-homoserine + L-Cysteine <=> L-Cystathionine + Succinate (R03260, EC 2.5.1.48). Catalysed by cystathionine gamma-synthase: F3L20_04530.
Step 6: From the product of step 3: L-Homoserine => O-Phospho-L-homoserine. Reaction R01771.
Step 7: O-Phospho-L-homoserine => L-Cystathionine. Reaction R13363.
Step 8: L-Cystathionine => L-Homocysteine. L-Cystathionine + H2O <=> L-Homocysteine + Ammonia + Pyruvate (R01286, EC 4.4.1.13). Catalysed by cysteine-S-conjugate beta-lyase: F3L20_16915.
Step 9: L-Homocysteine => L-Methionine. 5-Methyltetrahydrofolate + L-Homocysteine <=> Tetrahydrofolate + L-Methionine (R00946, EC 2.1.1.13). Catalysed by 5-methyltetrahydrofolate--homocysteine methyltransferase: metH (F3L20_09560).

[Lysine biosynthesis, succinyl-DAP pathway, aspartate => lysine (module M00016, partly present)]
Step 1: L-Aspartate => 4-Phospho-L-aspartate. Reaction R00480.
Step 2: 4-Phospho-L-aspartate => L-Aspartate 4-semialdehyde. Reaction R02291 (F3L20_01285, F3L20_26625), as in step 2 of module M00017.
Step 3: L-Aspartate 4-semialdehyde => (2S,4S)-4-Hydroxy-2,3,4,5-tetrahydrodipicolinate. Reaction R10147.
Step 4: (2S,4S)-4-Hydroxy-2,3,4,5-tetrahydrodipicolinate => 2,3,4,5-Tetrahydrodipicolinate. Reaction R04198 or R04199.
Step 5: 2,3,4,5-Tetrahydrodipicolinate => N-Succinyl-2-L-amino-6-oxoheptanedioate. Succinyl-CoA + 2,3,4,5-Tetrahydrodipicolinate + H2O <=> CoA + N-Succinyl-2-L-amino-6-oxoheptanedioate (R04365, EC 2.3.1.117). Catalysed by 2,3,4,5-tetrahydropyridine-2,6-dicarboxylate N-succinyltransferase: dapD (F3L20_23110).
Step 6: N-Succinyl-2-L-amino-6-oxoheptanedioate => N-Succinyl-LL-2,6-diaminoheptanedioate. N-Succinyl-LL-2,6-diaminoheptanedioate + 2-Oxoglutarate <=> N-Succinyl-2-L-amino-6-oxoheptanedioate + L-Glutamate (R04475, EC 2.6.1.17). Catalysed by acetylornithine/N-succinyldiaminopimelate aminotransferase: F3L20_09955; N-succinyldiaminopimelate aminotransferase: F3L20_01075.
Step 7: N-Succinyl-LL-2,6-diaminoheptanedioate => LL-2,6-Diaminoheptanedioate. Reaction R02734.
Step 8: LL-2,6-Diaminoheptanedioate <=> meso-2,6-Diaminoheptanedioate (R02735, EC 5.1.1.7). Catalysed by diaminopimelate epimerase: F3L20_07990.
Step 9: meso-2,6-Diaminoheptanedioate => L-Lysine. meso-2,6-Diaminoheptanedioate <=> L-Lysine + CO2 (R00451, EC 4.1.1.20). Catalysed by diaminopimelate decarboxylase: F3L20_18695.

[Tryptophan biosynthesis, chorismate => tryptophan (module M00023, partly present)]
Step 1: Chorismate => Anthranilate. Reaction R00985 or R00986.
Step 2: Anthranilate => N-(5-Phospho-D-ribosyl)anthranilate. N-(5-Phospho-D-ribosyl)anthranilate + Diphosphate <=> Anthranilate + 5-Phospho-alpha-D-ribose 1-diphosphate (R01073, EC 2.4.2.18). Catalysed by anthranilate phosphoribosyltransferase: trpD (F3L20_24285).
Step 3: N-(5-Phospho-D-ribosyl)anthranilate <=> 1-(2-Carboxyphenylamino)-1-deoxy-D-ribulose 5-phosphate (R03509, EC 5.3.1.24). Catalysed by phosphoribosyl isomerase A: priA.
Step 4: 1-(2-Carboxyphenylamino)-1-deoxy-D-ribulose 5-phosphate => Indoleglycerol phosphate. 1-(2-Carboxyphenylamino)-1-deoxy-D-ribulose 5-phosphate <=> Indoleglycerol phosphate + CO2 + H2O (R03508, EC 4.1.1.48). Catalysed by indole-3-glycerol phosphate synthase: trpC (F3L20_23760).
Step 5: Indoleglycerol phosphate => L-Tryptophan. L-Serine + Indoleglycerol phosphate <=> L-Tryptophan + D-Glyceraldehyde 3-phosphate + H2O (R02722, EC 4.2.1.20). Catalysed by tryptophan synthase alpha chain: F3L20_23745; tryptophan synthase beta chain: trpB (F3L20_23750).

[Phenylalanine biosynthesis, chorismate => phenylpyruvate => phenylalanine (module M00024, partly present)]
Step 1: Chorismate <=> Prephenate (R01715, EC 5.4.99.5). Catalysed by chorismate mutase: F3L20_23670; chorismate mutase: F3L20_03755; chorismate mutase: aroH (F3L20_09040).
Step 2: Prephenate => Phenylpyruvate. Prephenate <=> Phenylpyruvate + H2O + CO2 (R01373, EC 4.2.1.51). Catalysed by prephenate dehydratase: pheA (F3L20_31310).
Step 3: Phenylpyruvate => L-Phenylalanine. L-Phenylalanine + 2-Oxoglutarate <=> Phenylpyruvate + L-Glutamate (R00694, EC 2.6.1.1, 2.6.1.9). Catalysed by aspartate aminotransferase: F3L20_03180; histidinol-phosphate aminotransferase: F3L20_08505, F3L20_23825, hisC.

[Isoleucine biosynthesis, pyruvate => 2-oxobutanoate (module M00535, partly present)]
Step 1: Pyruvate => (R)-2-Methylmalate. Reaction R07399.
Step 2: (R)-2-Methylmalate => 2-Methylmaleate. (R)-2-Methylmalate <=> 2-Methylmaleate + H2O (R03896, EC 4.2.1.35). Catalysed by 3-isopropylmalate/(R)-2-methylmalate dehydratase large subunit: leuC (F3L20_07010); 3-isopropylmalate/(R)-2-methylmalate dehydratase small subunit: leuD (F3L20_07015).
Step 3: 2-Methylmaleate => D-erythro-3-Methylmalate. 2-Methylmaleate + H2O <=> D-erythro-3-Methylmalate (R03898, EC 4.2.1.35). Catalysed by 3-isopropylmalate/(R)-2-methylmalate dehydratase large subunit: leuC; 3-isopropylmalate/(R)-2-methylmalate dehydratase small subunit: leuD.
Step 4: D-erythro-3-Methylmalate => 2-Oxobutanoate. 2-Oxobutanoate + CO2 + NADH + H+ <=> D-erythro-3-Methylmalate + NAD+ (R00994, EC 1.1.1.85). Catalysed by 3-isopropylmalate dehydrogenase: F3L20_06840.

[Formaldehyde assimilation, ribulose monophosphate pathway (module M00345, partly present)]
Step 1: D-Ribulose 5-phosphate + Formaldehyde <=> D-arabino-Hex-3-ulose 6-phosphate. Reaction R05338.
Step 2: D-arabino-Hex-3-ulose 6-phosphate <=> D-Fructose 6-phosphate. Reaction R05339.
Step 3: D-Fructose 6-phosphate <=> D-Fructose 1,6-bisphosphate. ATP + D-Fructose 6-phosphate <=> ADP + D-Fructose 1,6-bisphosphate (R00756, EC 2.7.1.11). Catalysed by ATP-dependent phosphofructokinase / diphosphate-dependent phosphofructokinase: F3L20_06405, F3L20_23000, F3L20_24170.
Step 4: D-Fructose 1,6-bisphosphate <=> D-Glyceraldehyde 3-phosphate. D-Fructose 1,6-bisphosphate <=> Glycerone phosphate + D-Glyceraldehyde 3-phosphate (R01068, EC 4.1.2.13). Catalysed by fructose-bisphosphate aldolase, class II: fbaA (F3L20_01115).

[Further reactions]
* N-Acetyl-L-citrulline => L-Citrulline. N-Acetyl-L-citrulline + H2O <=> Acetate + L-Citrulline (R09107, EC 3.5.1.16). Catalysed by acetylornithine deacetylase: F3L20_02385.
* 3-Dehydroquinate => 3-Dehydroshikimate. 3-Dehydroquinate <=> 3-Dehydroshikimate + H2O (R03084, EC 4.2.1.10). Catalysed by 3-dehydroquinate dehydratase II: aroQ (F3L20_23360).
* Shikimate 3-phosphate => 5-O-(1-Carboxyvinyl)-3-phosphoshikimate. Phosphoenolpyruvate + Shikimate 3-phosphate <=> Orthophosphate + 5-O-(1-Carboxyvinyl)-3-phosphoshikimate (R03460, EC 2.5.1.19). Catalysed by 3-phosphoshikimate 1-carboxyvinyltransferase: aroA (F3L20_05595).
* 5-O-(1-Carboxyvinyl)-3-phosphoshikimate => Chorismate. 5-O-(1-Carboxyvinyl)-3-phosphoshikimate <=> Chorismate + Orthophosphate (R01714, EC 4.2.3.5). Catalysed by chorismate synthase: aroC (F3L20_10395).
* D-Glyceraldehyde 3-phosphate <=> 3-Phospho-D-glyceroyl phosphate. D-Glyceraldehyde 3-phosphate + Orthophosphate + NAD+ <=> 3-Phospho-D-glyceroyl phosphate + NADH + H+ (R01061, EC 1.2.1.12). Catalysed by glyceraldehyde 3-phosphate dehydrogenase (phosphorylating): gap (F3L20_23295).
* 3-Phospho-D-glycerate <=> 2-Phospho-D-glycerate. 2-Phospho-D-glycerate <=> 3-Phospho-D-glycerate (R01518, EC 5.4.2.11). Catalysed by 2,3-bisphosphoglycerate-dependent phosphoglycerate mutase: F3L20_30225.
* Phosphoenolpyruvate => Pyruvate. ATP + Pyruvate <=> ADP + Phosphoenolpyruvate (R00200, EC 2.7.1.40). Catalysed by pyruvate kinase: pyk (F3L20_06390), pyk (F3L20_23650).
* L-Threonine => 2-Oxobutanoate. L-Threonine <=> 2-Oxobutanoate + Ammonia (R00996, EC 4.3.1.19). Catalysed by threonine dehydratase: F3L20_04550, F3L20_21635.
* L-Methionine => S-Adenosyl-L-methionine. Orthophosphate + Diphosphate + S-Adenosyl-L-methionine <=> ATP + L-Methionine + H2O (R00177, EC 2.5.1.6). Catalysed by S-adenosylmethionine synthetase: F3L20_10495.
* D-Erythrose 4-phosphate + D-Fructose 6-phosphate <=> Sedoheptulose 7-phosphate + D-Glyceraldehyde 3-phosphate. Sedoheptulose 7-phosphate + D-Glyceraldehyde 3-phosphate <=> D-Erythrose 4-phosphate + D-Fructose 6-phosphate (R08575, EC 2.2.1.2). Catalysed by transaldolase: tal (F3L20_23210).
* D-Xylulose 5-phosphate <=> D-Ribulose 5-phosphate. D-Ribulose 5-phosphate <=> D-Xylulose 5-phosphate (R01529, EC 5.1.3.1). Catalysed by ribulose-phosphate 3-epimerase: rpe (F3L20_10520).
* O-Phospho-L-homoserine => L-Threonine. O-Phospho-L-homoserine + H2O <=> L-Threonine + Orthophosphate (R01466, EC 4.2.3.1). Catalysed by threonine synthase: F3L20_06070, F3L20_30020.
* (S)-1-Pyrroline-5-carboxylate => L-Proline. L-Proline + NADP+ <=> (S)-1-Pyrroline-5-carboxylate + NADPH + H+ (R01251, EC 1.5.1.2). Catalysed by pyrroline-5-carboxylate reductase: proC (F3L20_02115).
* 3-(4-Hydroxyphenyl)pyruvate => L-Tyrosine. L-Tyrosine + 2-Oxoglutarate <=> 3-(4-Hydroxyphenyl)pyruvate + L-Glutamate (R00734, EC 2.6.1.1, 2.6.1.9). Catalysed by aspartate aminotransferase: F3L20_03180; histidinol-phosphate aminotransferase: F3L20_08505, F3L20_23825, hisC.
* L-Arogenate => L-Phenylalanine. L-Arogenate <=> L-Phenylalanine + H2O + CO2 (R00691, EC 4.2.1.51). Catalysed by prephenate dehydratase: pheA.
* O-Acetyl-L-serine + Hydrogen sulfide => L-Cysteine. O-Acetyl-L-serine + Hydrogen sulfide <=> L-Cysteine + Acetate (R00897, EC 2.5.1.47). Catalysed by cysteine synthase: F3L20_22360.
* L-Aspartate 4-semialdehyde => L-2,4-Diaminobutanoate. L-Glutamate + L-Aspartate 4-semialdehyde <=> 2-Oxoglutarate + L-2,4-Diaminobutanoate (R06977, EC 2.6.1.76). Catalysed by diaminobutyrate-2-oxoglutarate transaminase: ectB (F3L20_08460).
* Pyruvate => Oxaloacetate. ATP + Pyruvate + HCO3- <=> ADP + Orthophosphate + Oxaloacetate (R00344, EC 6.4.1.1). Catalysed by pyruvate carboxylase: F3L20_20620.
* 3-Methyl-2-oxobutanoic acid => alpha-Isopropylmalate. alpha-Isopropylmalate + CoA <=> Acetyl-CoA + 3-Methyl-2-oxobutanoic acid + H2O (R01213, EC 2.3.3.13). Catalysed by 2-isopropylmalate synthase: F3L20_06880, leuA (F3L20_26055).
* alpha-Isopropylmalate => (2R,3S)-3-Isopropylmalate. (2R,3S)-3-Isopropylmalate <=> alpha-Isopropylmalate (R10170, EC 4.2.1.33). Catalysed by 3-isopropylmalate/(R)-2-methylmalate dehydratase large subunit: leuC; 3-isopropylmalate/(R)-2-methylmalate dehydratase small subunit: leuD.
* (2R,3S)-3-Isopropylmalate => 4-Methyl-2-oxopentanoate. (2R,3S)-3-Isopropylmalate + NAD+ <=> 4-Methyl-2-oxopentanoate + CO2 + NADH + H+ (R10052, EC 1.1.1.85). Catalysed by 3-isopropylmalate dehydrogenase: F3L20_06840.
* L-Aspartate <=> Oxaloacetate. L-Aspartate + 2-Oxoglutarate <=> Oxaloacetate + L-Glutamate (R00355, EC 2.6.1.1). Catalysed by aspartate aminotransferase: F3L20_03180.
* L-Aspartate => L-Asparagine. ATP + L-Aspartate + L-Glutamine + H2O <=> AMP + Diphosphate + L-Asparagine + L-Glutamate (R00578, EC 6.3.5.4). Catalysed by asparagine synthase (glutamine-hydrolysing): asnB (F3L20_11850).
* L-Glutamate => L-Glutamine. ATP + L-Glutamate + Ammonia <=> ADP + Orthophosphate + L-Glutamine (R00253, EC 6.3.1.2). Catalysed by glutamine synthetase: glnA (F3L20_24535), F3L20_24675, glnA (F3L20_24810), F3L20_33355.
* L-Glutamine => L-Glutamate. 2 L-Glutamate + NADP+ <=> L-Glutamine + 2-Oxoglutarate + NADPH + H+ (R00114, EC 1.4.1.13). Catalysed by glutamate synthase (NADPH) large chain: gltB (F3L20_23695); glutamate synthase (NADPH) small chain: F3L20_23440, F3L20_23690.
* L-Threonine <=> Glycine. L-Threonine <=> Glycine + Acetaldehyde (R00751, EC 4.1.2.48). Catalysed by threonine aldolase: F3L20_22595.
* Glycine <=> L-Serine. 5,10-Methylenetetrahydrofolate + Glycine + H2O <=> Tetrahydrofolate + L-Serine (R00945, EC 2.1.2.1). Catalysed by glycine hydroxymethyltransferase: F3L20_04000, F3L20_06580.
* L-Serine => Pyruvate. L-Serine <=> Pyruvate + Ammonia (R00220, EC 4.3.1.17, 4.3.1.19). Catalysed by L-serine dehydratase: F3L20_06575; threonine dehydratase: F3L20_04550, F3L20_21635.
* 2-Oxoglutarate <=> L-Glutamate. L-Alanine + 2-Oxoglutarate <=> Pyruvate + L-Glutamate (R00258, EC 2.6.1.2). Catalysed by alanine-synthesizing transaminase: F3L20_04635, F3L20_13295.
* (S)-1-Pyrroline-5-carboxylate => L-Proline. L-Proline + NAD+ <=> (S)-1-Pyrroline-5-carboxylate + NADH + H+ (R01248, EC 1.5.1.2). Catalysed by pyrroline-5-carboxylate reductase: proC.
* O-Phospho-L-serine => L-Cysteine. O-Phospho-L-serine + Hydrogen sulfide <=> L-Cysteine + Orthophosphate (R07274, EC 2.5.1.47). Catalysed by cysteine synthase: F3L20_22360.
* L-Histidinol => L-Histidine. L-Histidinol + 2 NAD+ + H2O <=> L-Histidine + 2 NADH + 2 H+ (R01158, EC 1.1.1.23). Catalysed by histidinol dehydrogenase: hisD.
* L-Leucine <=> 4-Methyl-2-oxopentanoate. L-Leucine + 2-Oxoglutarate <=> 4-Methyl-2-oxopentanoate + L-Glutamate (R01090, EC 2.6.1.42). Catalysed by branched-chain amino acid aminotransferase: F3L20_06845, F3L20_10150.

[Modules complete in this genome]
* Valine/isoleucine biosynthesis, pyruvate => valine / 2-oxobutanoate => isoleucine (M00019)
* Serine biosynthesis, glycerate-3P => serine (M00020)
* Histidine biosynthesis, PRPP => histidine (M00026)
* Ornithine biosynthesis, glutamate => ornithine (M00028)
* Cysteine biosynthesis, homocysteine + serine => cysteine (M00338)
* Citrate cycle, first carbon oxidation, oxaloacetate => 2-oxoglutarate (M00010)
* Glycolysis, core module involving three-carbon compounds (M00002)
* Pentose phosphate pathway, non-oxidative phase, fructose-6P => ribose-5P (M00007)
* Proline biosynthesis, glutamate => proline (M00015)
* Isoleucine biosynthesis, threonine => 2-oxobutanoate => isoleucine (M00570)
* Leucine biosynthesis, 2-oxoisovalerate => 2-oxoisocaproate (M00432)
* Arginine biosynthesis, ornithine => arginine (M00844)
